Pyrimidine catabolism in Aeromonas jandaei Riv2
Subsystem of AGORA 1.03 Aeromonas jandaei Riv2, a genome-scale metabolic model of Aeromonas jandaei Riv2. It holds 15 reactions and 13 genes.

1. Cytosine Deaminase (CSND), EC 3.5.4.1
   cytosine + H2O + H+ → Ammonium + uracil  (cytosol)
   Genes: g.239699.CDS.3231

2. Pyrimidine-Nucleoside Phosphorylase (Uracil) (PYNP2r), EC 2.4.2.2, 2.4.2.3
   phosphate + Uridine ⇌ alpha-D-Ribose 1-phosphate + uracil  (cytosol)
   Genes: g.239699.CDS.1536

3. dCTP aminohydrolase (dUMP-forming) (DCTPAH)
   dCTP + 2 H2O → dUMP + Ammonium + Diphosphate  (cytosol)
   Genes: g.239699.CDS.37

4. 5-Nucleotidase (dUMP) (NTD1), EC 3.1.3.5, 3.1.3.89
   dUMP + H2O → Deoxyuridine + phosphate  (cytosol)
   Genes: (g.239699.CDS.3773 or g.239699.CDS.3823 or g.239699.CDS.3064) or g.239699.CDS.3937

5. Dihydropyrimidinase (5, 6-Dihydrouracil) (DHPM1), EC 3.5.2.2
   5,6-dihydrouracil + H2O → N-carbamoyl-beta-alaninate + H+  (cytosol)
   Genes: g.239699.CDS.192 or g.239699.CDS.908

6. Dihydropyrimidinase (Dihydrothymine) (DHPM2), EC 3.5.2.2
   5,6-dihydrothymine + H2O → 3-Ureidoisobutyrate + H+  (cytosol)
   Genes: g.239699.CDS.192 or g.239699.CDS.908

7. DUTP Diphosphatase (DUTPDP), EC 3.6.1.-, 3.6.1.23, 3.6.1.9
   dUTP + H2O → dUMP + H+ + Diphosphate  (cytosol)
   Genes: g.239699.CDS.3210 or g.239699.CDS.2873

8. 5-Methylcytosine aminohydrolase (MCSNAH1r)
   5-Methylcytosine + H2O + H+ → Ammonium + Thymine  (cytosol)
   Genes: g.239699.CDS.3231

9. Thymidine Phosphorylase (TMDPP), EC 2.4.2.2, 2.4.2.4
   phosphate + Thymidine ⇌ 2-Deoxy-D-ribose 1-phosphate + Thymine  (cytosol)
   Genes: g.239699.CDS.1683

10. 5-Nucleotidase (UMP) (NTD2), EC 3.1.3.5
   H2O + UMP → phosphate + Uridine  (cytosol)
   Genes: g.239699.CDS.3064 or g.239699.CDS.3823 or g.239699.CDS.3773

11. 5-Nucleotidase (dCMP) (NTD3), EC 3.1.3.5, 3.1.3.89
   dCMP + H2O → Deoxycytidine + phosphate  (cytosol)
   Genes: g.239699.CDS.3064 or g.239699.CDS.3823 or g.239699.CDS.3773

12. Deoxycytidine Deaminase (DCYTD), EC 3.5.4.5
   Deoxycytidine + H2O + H+ → Deoxyuridine + Ammonium  (cytosol)
   Genes: g.239699.CDS.37 or g.239699.CDS.272

13. 5-Nucleotidase (CMP) (NTD4), EC 3.1.3.5, 3.1.3.91
   CMP + H2O → Cytidine + phosphate  (cytosol)
   Genes: g.239699.CDS.3823 or g.239699.CDS.3773 or g.239699.CDS.3064

14. Cytidine Deaminase (CYTD), EC 3.5.4.5
   Cytidine + H2O + H+ → Ammonium + Uridine  (cytosol)
   Genes: g.239699.CDS.37 or g.239699.CDS.272

15. 5-Nucleotidase (dTMP) (NTD5), EC 3.1.3.35, 3.1.3.5, 3.1.3.89
   dTMP + H2O → phosphate + Thymidine  (cytosol)
   Genes: g.239699.CDS.3823 or g.239699.CDS.3773 or g.239699.CDS.3064

Genes: g.239699.CDS.3231, g.239699.CDS.37, g.239699.CDS.272, g.239699.CDS.192, g.239699.CDS.908, g.239699.CDS.3210, g.239699.CDS.2873, g.239699.CDS.3773, g.239699.CDS.3823, g.239699.CDS.3064, g.239699.CDS.3937, g.239699.CDS.1536, g.239699.CDS.1683